Glycerophospholipid metabolism in Escherichia coli (genome 562.50220)
Subsystem of BiGGr 562_50220, a genome-scale metabolic model of Escherichia coli (genome 562.50220). It holds 39 reactions and 11 genes.
The model file names no subsystems; reactions are grouped by the subsystem or pathway that their identifiers have in BiGG, VMH, KEGG or MetaCyc, so a group may be only a fragment of its pathway.

1. Glycerophosphodiester phosphodiesterase (Glycerophosphocholine) (GPDDA1), EC 3.1.4.2, 3.1.4.46
   choline alfoscerate + H2O => choline + sn-glycerol 3-phosphate(2-) + hydron  (cytosol)
   Genes: EKAEDLHP_01979

2. CDP-diacylglycerol synthetase (n-C16:0) (DASYN160), EC 2.7.7.41
   CTP(4-) + hydron + 1,2-dihexadecanoyl-sn-glycerol-3-phosphate(2-) => CDP-dipalmitoyl-sn-glycerol(2-) + diphosphate(3-)  (cytosol)
   Genes: EKAEDLHP_00820

3. CDP-Diacylglycerol pyrophostatase (n-C16:0) (CDAPPA160), EC 3.6.1.26
   CDP-dipalmitoyl-sn-glycerol(2-) + H2O => cytidine 5'-monophosphate(2-) + 2 hydron + 1,2-dihexadecanoyl-sn-glycerol-3-phosphate(2-)  (cytosol)
   Genes: EKAEDLHP_01470

4. aldose reductase (acetol) (ALR4x)
   hydroxyacetone + hydron + NADH(2-) => (R)-propane-1,2-diol + NAD(1-)  (cytosol)
   Genes: EKAEDLHP_01439

5. Phosphatidate phosphatase (n-C16:0) (PAPA160), EC 3.1.3.4
   H2O + 1,2-dihexadecanoyl-sn-glycerol-3-phosphate(2-) => 1,2-dipalmitoyl-sn-glycerol + phosphate  (cytosol)
   Genes: EKAEDLHP_04151

6. diacylglycerol kinase (n-C16:0) (DAGK160), EC 2.7.1.107
   1,2-dipalmitoyl-sn-glycerol + ATP(4-) => ADP(3-) + hydron + 1,2-dihexadecanoyl-sn-glycerol-3-phosphate(2-)  (cytosol)
   Genes: EKAEDLHP_01334

7. Glycerophosphodiester phosphodiesterase (Glycerophosphoinositol) (GPDDA5), EC 3.1.4.44
   1-(sn-glycero-3-O-phosphonato)-1D-myo-inositol + H2O => sn-glycerol 3-phosphate(2-) + hydron + myo-inositol  (cytosol)
   Genes: EKAEDLHP_01979

8. Glycerophosphodiester phosphodiesterase (Glycerophosphocholine) (GPDDA1pp), EC 3.1.4.2, 3.1.4.46
   choline alfoscerate + H2O => choline + sn-glycerol 3-phosphate(2-) + hydron  (periplasm)
   Genes: EKAEDLHP_03173

9. Glycerophosphodiester phosphodiesterase (Glycerophosphoinositol) (GPDDA5pp), EC 3.1.4.44
   1-(sn-glycero-3-O-phosphonato)-1D-myo-inositol + H2O => sn-glycerol 3-phosphate(2-) + hydron + myo-inositol  (periplasm)
   Genes: EKAEDLHP_03173

10. Glycerophosphodiester phosphodiesterase (Glycerophosphoserine) (GPDDA3pp), EC 3.1.4.46
   sn-glycero-3-phosphoserine(1-) + H2O => sn-glycerol 3-phosphate(2-) + hydron + L-serine  (periplasm)
   Genes: EKAEDLHP_03173

11. Glycerophosphodiester phosphodiesterase (Glycerophosphoglycerol) (GPDDA4), EC 3.1.4.46
   sn-glycero-3-phosphoglycerol(1-) + H2O => sn-glycerol 3-phosphate(2-) + glycerol + hydron  (cytosol)
   Genes: EKAEDLHP_01979

12. Lysophospholipase L2 (2-acylglycerophosphoethanolamine, n-C14:0) (LPLIPAL2E140)
   PE(0:0/14:0) + H2O => glycerophosphatidylethanolamine + hydron + tetradecanoate  (cytosol)
   Genes: EKAEDLHP_01570

13. Glycerophosphodiester phosphodiesterase (Glycerophosphoethanolamine) (GPDDA2), EC 3.1.4.2, 3.1.4.46
   glycerophosphatidylethanolamine + H2O => ethanolaminium(1+) + sn-glycerol 3-phosphate(2-) + hydron  (cytosol)
   Genes: EKAEDLHP_01979

14. Phospholipase A1 (phosphatidylethanolamine, n-C16:0) (periplasm) (PLIPA1E160pp), EC 3.1.1.32
   H2O + 1,2-dihexadecanoyl-sn-glycero-3-phosphoethanolamine zwitterion => 2-hexadecanoyl-sn-glycero-3-phosphoethanolamine zwitterion + hydron + hexadecanoate  (periplasm)
   Genes: EKAEDLHP_01574

15. Lysophospholipase L2 (2-acylglycerophosphoethanolamine, n-C18:0) (LPLIPAL2E180), EC 3.1.1.5
   2-octadecanoyl-sn-glycero-3-phosphoethanolamine + H2O => glycerophosphatidylethanolamine + hydron + octadecanoate  (cytosol)
   Genes: EKAEDLHP_01570

16. 2-acyl-glycerophospho-ethanolamine acyltransferase (n-C18:0) (2AGPEAT180), EC 2.3.1.40
   2-octadecanoyl-sn-glycero-3-phosphoethanolamine + ATP(4-) + octadecanoate => adenosine 5'-monophosphate(2-) + 1,2-distearoylphosphatidylethanolamine zwitterion + diphosphate(3-)  (cytosol)
   Genes: EKAEDLHP_02610

17. Phospholipase A1 (phosphatidylethanolamine, n-C18:0) (periplasm) (PLIPA1E180pp), EC 3.1.1.32
   H2O + 1,2-distearoylphosphatidylethanolamine zwitterion => 2-octadecanoyl-sn-glycero-3-phosphoethanolamine + hydron + octadecanoate  (periplasm)
   Genes: EKAEDLHP_01574

18. Phosphatidate phosphatase (periplasmic, n-C14:0) (PAPA140pp)
   H2O + 1,2-dimyrsitoylphosphatidate(2-) => 1,2 ditetradecanoylglycerol + phosphate  (periplasm)
   Genes: EKAEDLHP_04151

19. Phosphatidate phosphatase (periplasmic, n-C16:0) (PAPA160pp), EC 3.1.3.4
   H2O + 1,2-dihexadecanoyl-sn-glycerol-3-phosphate(2-) => 1,2-dipalmitoyl-sn-glycerol + phosphate  (periplasm)
   Genes: EKAEDLHP_04151

20. Glycerophosphodiester phosphodiesterase (Glycerophosphoserine) (GPDDA3), EC 3.1.4.46
   sn-glycero-3-phosphoserine(1-) + H2O => sn-glycerol 3-phosphate(2-) + hydron + L-serine  (cytosol)
   Genes: EKAEDLHP_01979

21. Lysophospholipase L1 (2-acylglycerophosphoglycerol, n-C18:0) (periplasm) (LPLIPAL1G180pp)
   1-octadecanoyl-sn-glycero-3-phospho-(1'-sn-glycerol)(1-) + H2O => sn-glycero-3-phosphoglycerol(1-) + hydron + octadecanoate  (periplasm)
   Genes: EKAEDLHP_00454

22. Glycerophosphodiester phosphodiesterase (Glycerophosphoglycerol) (GPDDA4pp), EC 3.1.4.46
   sn-glycero-3-phosphoglycerol(1-) + H2O => sn-glycerol 3-phosphate(2-) + glycerol + hydron  (periplasm)
   Genes: EKAEDLHP_03173

23. Lysophospholipase L1 (2-acylglycerophosphoglycerol, n-C16:0) (periplasm) (LPLIPAL1G160pp)
   1-hexadecanoyl-sn-glycero-3-phospho-(1'-sn-glycerol)(1-) + H2O => sn-glycero-3-phosphoglycerol(1-) + hydron + hexadecanoate  (periplasm)
   Genes: EKAEDLHP_00454

24. Phospholipase A2 (phosphatidylethanolamine, n-C16:0) (periplasm) (PLIPA2E160pp)
   H2O + 1,2-dihexadecanoyl-sn-glycero-3-phosphoethanolamine zwitterion => 1-hexadecanoyl-sn-glycero-3-phosphoethanolamine zwitterion + hydron + hexadecanoate  (periplasm)
   Genes: EKAEDLHP_01574

25. Lysophospholipase L1 (2-acylglycerophosphoethanolamine, n-C16:0) (periplasm) (LPLIPAL1E160pp)
   1-hexadecanoyl-sn-glycero-3-phosphoethanolamine zwitterion + H2O => glycerophosphatidylethanolamine + hydron + hexadecanoate  (periplasm)
   Genes: EKAEDLHP_00454

26. Glycerophosphodiester phosphodiesterase (Glycerophosphoethanolamine) (GPDDA2pp), EC 3.1.4.2, 3.1.4.46
   glycerophosphatidylethanolamine + H2O => ethanolaminium(1+) + sn-glycerol 3-phosphate(2-) + hydron  (periplasm)
   Genes: EKAEDLHP_03173

27. Lysophospholipase L1 (2-acylglycerophosphotidate, n-C18:0) (periplasm) (LPLIPAL1A180pp), EC 3.1.1.5
   1-stearoyl-sn-glycero-3-phosphate(2-) + H2O => sn-glycerol 3-phosphate(2-) + hydron + octadecanoate  (periplasm)
   Genes: EKAEDLHP_00454

28. Lysophospholipase L1 (2-acylglycerophosphoethanolamine, n-C14:0) (periplasm) (LPLIPAL1E140pp)
   1-myristoyl-sn-glycero-3-phosphoethanolamine zwitterion + H2O => glycerophosphatidylethanolamine + hydron + tetradecanoate  (periplasm)
   Genes: EKAEDLHP_00454

29. Lysophospholipase L1 (2-acylglycerophosphoglycerol, n-C14:0) (periplasm) (LPLIPAL1G140pp)
   1-tetradecanoyl-sn-glycero-3-phospho-(1'-sn-glycerol)(1-) + H2O => sn-glycero-3-phosphoglycerol(1-) + hydron + tetradecanoate  (periplasm)
   Genes: EKAEDLHP_00454

30. Lysophospholipase L2 (2-acylglycerophosphoethanolamine, n-C16:0) (LPLIPAL2E160), EC 3.1.1.5
   2-hexadecanoyl-sn-glycero-3-phosphoethanolamine zwitterion + H2O => glycerophosphatidylethanolamine + hydron + hexadecanoate  (cytosol)
   Genes: EKAEDLHP_01570

31. 2-acyl-glycerophospho-ethanolamine acyltransferase (n-C16:0) (2AGPEAT160), EC 2.3.1.40
   2-hexadecanoyl-sn-glycero-3-phosphoethanolamine zwitterion + ATP(4-) + hexadecanoate => adenosine 5'-monophosphate(2-) + 1,2-dihexadecanoyl-sn-glycero-3-phosphoethanolamine zwitterion + diphosphate(3-)  (cytosol)
   Genes: EKAEDLHP_02610

32. Phospholipase A2 (phosphatidate, n-C16:0) (periplasm) (PLIPA2A160pp), EC 3.1.1.4
   H2O + 1,2-dihexadecanoyl-sn-glycerol-3-phosphate(2-) => 1-palmitoyl-sn-glycerol 3-phosphate(2-) + hydron + hexadecanoate  (periplasm)
   Genes: EKAEDLHP_01574

33. Lysophospholipase L1 (2-acylglycerophosphotidate, n-C16:0) (periplasm) (LPLIPAL1A160pp), EC 3.1.1.5
   1-palmitoyl-sn-glycerol 3-phosphate(2-) + H2O => sn-glycerol 3-phosphate(2-) + hydron + hexadecanoate  (periplasm)
   Genes: EKAEDLHP_00454

34. Lysophospholipase L1 (2-acylglycerophosphotidate, n-C12:0) (periplasm) (LPLIPAL1A120pp), EC 3.1.1.5
   1-lauroyl-sn-glycerol 3-phosphate(2-) + H2O => dodecanoate + sn-glycerol 3-phosphate(2-) + hydron  (periplasm)
   Genes: EKAEDLHP_00454

35. Lysophospholipase L1 (2-acylglycerophosphoethanolamine, n-C12:0) (periplasm) (LPLIPAL1E120pp)
   PE(12:0/0:0) + H2O => dodecanoate + glycerophosphatidylethanolamine + hydron  (periplasm)
   Genes: EKAEDLHP_00454

36. Phospholipase A2 (phosphatidylethanolamine, n-C18:0) (periplasm) (PLIPA2E180pp)
   H2O + 1,2-distearoylphosphatidylethanolamine zwitterion => 1-stearoyl-sn-glycero-3-phosphoethanolamine + hydron + octadecanoate  (periplasm)
   Genes: EKAEDLHP_01574

37. Lysophospholipase L1 (2-acylglycerophosphoethanolamine, n-C18:0) (periplasm) (LPLIPAL1E180pp)
   1-stearoyl-sn-glycero-3-phosphoethanolamine + H2O => glycerophosphatidylethanolamine + hydron + octadecanoate  (periplasm)
   Genes: EKAEDLHP_00454

38. diacylglycerol kinase (n-C14:0) (DAGK140)
   1,2 ditetradecanoylglycerol + ATP(4-) => ADP(3-) + hydron + 1,2-dimyrsitoylphosphatidate(2-)  (cytosol)
   Genes: EKAEDLHP_01334

39. Phosphatidate phosphatase (n-C14:0) (PAPA140)
   H2O + 1,2-dimyrsitoylphosphatidate(2-) => 1,2 ditetradecanoylglycerol + phosphate  (cytosol)
   Genes: EKAEDLHP_04151

Genes: EKAEDLHP_01979, EKAEDLHP_03173, EKAEDLHP_01570, EKAEDLHP_01574, EKAEDLHP_02610, EKAEDLHP_00820, EKAEDLHP_04151, EKAEDLHP_01470, EKAEDLHP_01439, EKAEDLHP_00454, EKAEDLHP_01334